Alternate Carbon Metabolism in Streptococcus pyogenes
Subsystem of mmc4 (jimkell/mostSandbox), a genome-scale metabolic model of Streptococcus pyogenes. It holds 20 reactions and 20 genes.
The model file names no subsystems; reactions are grouped by the subsystem or pathway that their identifiers have in BiGG, VMH, KEGG or MetaCyc, so a group may be only a fragment of its pathway.

reaction | equation | compartment | EC | gene rule | PMID
N-Acetylneuraminate lyase | N-Acetylneuraminate -> N-Acetyl-D-mannosamine + Pyruvate | cytosol | 4.1.3.3 | Spy49_0216 | -
N-acetyl-D-mannosamine kinase | N-Acetyl-D-mannosamine + ATP -> N-Acetyl-D-mannosamine 6-phosphate + ADP + H+ | cytosol | 2.7.1.60 | Spy49_0217 | -
trehalose-6-phosphate hydrolase | H2O + alpha,alpha'-Trehalose 6-phosphate -> D-Glucose 6-phosphate + D-Glucose | cytosol | 3.2.1.93 | Spy49_1736c | -
phosphoglucomutase | D-Glucose 1-phosphate <-> D-Glucose 6-phosphate | cytosol | 5.4.2.2 | Spy49_0970 | -
Dihydroxyacetone phosphotransferase | Dihydroxyacetone + Phosphoenolpyruvate -> Dihydroxyacetone phosphate + Pyruvate | cytosol | 2.7.1.121 | (Spy49_0439) and (Spy49_1094c) and (Spy49_1095c) | -
glycerol-3-phosphate dehydrogenase (NADP) | sn-Glycerol 3-phosphate + NADP+ <-> Dihydroxyacetone phosphate + H+ + NADPH | cytosol | 1.1.1.94 | Spy49_0192c | -
ribokinase | ATP + D-Ribose -> ADP + H+ + alpha-D-Ribose 5-phosphate | cytosol | 2.7.1.15 | unknown gene | -
beta-fructofuranosidase | H2O + Sucrose 6-phosphate -> D-Fructose + D-Glucose 6-phosphate | cytosol | 3.2.1.26 | Spy49_1416 | -
phosphoglycolate phosphatase | 2-Phosphoglycolate + H2O -> Glycolate + Phosphate | cytosol | 3.1.3.18 | Spy49_0559 | -
L-ribulose-phosphate 4-epimerase | L-Ribulose 5-phosphate <-> D-Xylulose 5-phosphate | cytosol | 5.1.3.4 | Spy49_0158 | -
phosphomannomutase | D-Mannose 1-phosphate <-> D-Mannose 6-phosphate | cytosol | 5.4.2.8 | (Spy49_0970) or (Spy49_1159c) | -
mannose-6-phosphate isomerase | D-Mannose 6-phosphate <-> D-Fructose 6-phosphate | cytosol | 5.3.1.8 | Spy49_1412c | -
alcohol dehydrogenase (glycerol) | D-Glyceraldehyde + H+ + NADH <-> Glycerol + NAD+ | cytosol | 1.1.1.1 | Spy49_0865c | -
glycerol kinase | ATP + Glycerol -> ADP + sn-Glycerol 3-phosphate + H+ | cytosol | 2.7.1.30 | Spy49_1307c | -
UDPglucose 4-epimerase | UDPglucose <-> UDPgalactose | cytosol | 5.1.3.2 | unknown gene | -
2-dehydro-3-deoxygluconokinase | 2-Dehydro-3-deoxy-D-gluconate + ATP -> 2-Dehydro-3-deoxy-D-gluconate 6-phosphate + ADP + H+ | cytosol | 2.7.1.45 | Spy49_0532 | -
phosphopentomutase (deoxyribose) | 2-Deoxy-D-ribose 1-phosphate <-> 2-Deoxy-D-ribose 5-phosphate | cytosol | 5.4.2.7 | Spy49_0705 | -
deoxyribose-phosphate aldolase | 2-Deoxy-D-ribose 5-phosphate -> Acetaldehyde + Glyceraldehyde 3-phosphate | cytosol | 4.1.2.4 | Spy49_1540c | -
N-acetylglucosamine-6-phosphate deacetylase | N-Acetyl-D-glucosamine 6-phosphate + H2O -> Acetate + D-Glucosamine 6-phosphate | cytosol | 3.5.1.25 | Spy49_1314c | -
glucosamine-6-phosphate deaminase | D-Glucosamine 6-phosphate + H2O -> D-Fructose 6-phosphate + Ammonium | cytosol | 3.5.99.6 | Spy49_1115c | -

Genes: Spy49_0216, Spy49_1736c, Spy49_0439, Spy49_1094c, Spy49_1095c, Spy49_0192c, Spy49_1416, Spy49_0559, Spy49_0158, Spy49_1540c, Spy49_0970, Spy49_1159c, Spy49_1115c, Spy49_0865c, Spy49_1307c, Spy49_1412c, Spy49_0532, Spy49_0217, Spy49_0705, Spy49_1314c